Drug metabolism - cytochrome P450 in Mycobacterium ulcerans
Subsystem of 1809.26 (emmamglass/ProbioticsAndWomensHealth), a genome-scale metabolic model of Mycobacterium ulcerans. It holds 6 reactions and 14 genes.
The model file names no subsystems; reactions are grouped by the subsystem or pathway that their identifiers have in BiGG, VMH, KEGG or MetaCyc, so a group may be only a fragment of its pathway.
The model names genes by KEGG entries, such as mmi:MMAR_3362. These are probably homologs, not this organism's own genes.

1. Demethylcitalopram:Oxygen Oxidoreductase(Deaminating)(Flavin-Containing), EC 1.4.3.4
   Demethylcitalopram + H2O + O2 => Methanamine + Citalopram aldehyde + H2O2  (cytosol)
   Genes: mmi:MMAR_3362 or mul:MUL_2487

2. Citalopram:oxygen oxidoreductase(deaminating)(flavin-containing), EC 1.4.3.4
   Citalopram + H2O + O2 <=> (CH3)2NH + H2O2 + Citalopram aldehyde  (cytosol)
   Genes: mmi:MMAR_3362 or mul:MUL_2487

3. Didemethylcitalopram:Oxygen Oxidoreductase(Deaminating)(Flavin-Containing), EC 1.4.3.4
   Didemethylcitalopram + H2O + O2 => NH3 + H2O2 + Citalopram aldehyde  (cytosol)
   Genes: mmi:MMAR_3362 or mul:MUL_2487

4. 2-phenyl-1,3-propanediol monocarbamate:NAD+ oxidoreductase, EC 1.1.1.1
   2-Phenyl-1,3-propanediol monocarbamate + NAD <=> 3-Carbamoyl-2-phenylpropionaldehyde + NADH + H+  (cytosol)
   Genes: mdx:BTO20_12475 or lbj:LBJ_2359 or mmi:MMAR_0405 or gpo:GPOL_c28920 or efa:EF0111 or mul:MUL_0470 or mul:MUL_0495 or bts:Btus_1061 or mmi:MMAR_2782 or mul:MUL_3015 or rpb:RPB_1148 or aswu:HUW51_13725

5. 4-hydroxy-5-phenyltetrahydro-1,3-oxazin-2-one:NAD+ oxidoreductase, EC 1.1.1.1
   4-Hydroxy-5-phenyltetrahydro-1,3-oxazin-2-one + NAD => 5-Phenyl-1,3-oxazinane-2,4-dione + NADH + H+  (cytosol)
   Genes: mdx:BTO20_12475 or lbj:LBJ_2359 or mmi:MMAR_0405 or gpo:GPOL_c28920 or efa:EF0111 or mul:MUL_0470 or mul:MUL_0495 or bts:Btus_1061 or mmi:MMAR_2782 or mul:MUL_3015 or rpb:RPB_1148 or aswu:HUW51_13725

6. alcophosphamide:NAD+ oxidoreductase, EC 1.1.1.1
   Aldophosphamide + NADH + H+ <=> Alcophosphamide + NAD  (cytosol)
   Genes: mdx:BTO20_12475 or lbj:LBJ_2359 or mmi:MMAR_0405 or gpo:GPOL_c28920 or efa:EF0111 or mul:MUL_0470 or mul:MUL_0495 or bts:Btus_1061 or mmi:MMAR_2782 or mul:MUL_3015 or rpb:RPB_1148 or aswu:HUW51_13725

Genes: mmi:MMAR_3362, mul:MUL_2487, mdx:BTO20_12475, lbj:LBJ_2359, mmi:MMAR_0405, gpo:GPOL_c28920, efa:EF0111, mul:MUL_0470, mul:MUL_0495, bts:Btus_1061, mmi:MMAR_2782, mul:MUL_3015, rpb:RPB_1148, aswu:HUW51_13725